One subsystem of Lactobacillus paracasei subsp. paracasei Lpp221 (Tjmoutinho/Lactobacillus), a genome-scale metabolic model of Lacticaseibacillus paracasei subsp. paracasei Lpp221: 6 reactions and 1 gene.
The model file names no subsystems; reactions are grouped by the subsystem or pathway that their identifiers have in BiGG, VMH, KEGG or MetaCyc, so a group may be only a fragment of its pathway.

- Acetyl-CoA + Hexanoyl-CoA ⇌ CoA + 3-Oxooctanoyl-CoA in the cytosol. Hexanoyl-CoA:acetyl-CoA C-acyltransferase (EC 2.3.1.16), encoded by 1256209_._3_._peg_._1110.
- Acetyl-CoA + Octanoyl-CoA ⇌ CoA + 3-Oxodecanoyl-CoA in the cytosol. Octanoyl-CoA:acetyl-CoA C-acyltransferase (EC 2.3.1.16), encoded by 1256209_._3_._peg_._1110.
- Acetyl-CoA + Myristoyl-CoA ⇌ CoA + 3-Oxopalmitoyl-CoA in the cytosol. myristoyl-CoA:acetylCoA C-myristoyltransferase (EC 2.3.1.155, 2.3.1.16), encoded by 1256209_._3_._peg_._1110.
- Acetyl-CoA + Decanoyl-CoA ⇌ CoA + 3-Oxododecanoyl-CoA in the cytosol. Decanoyl-CoA:acetyl-CoA C-acyltransferase (EC 2.3.1.16), encoded by 1256209_._3_._peg_._1110.
- Acetyl-CoA + Butyryl-CoA ⇌ CoA + 3-Oxohexanoyl-CoA in the cytosol. butanoyl-CoA:acetyl-CoA C-butanoyltransferase (EC 2.3.1.16, 2.3.1.9), encoded by 1256209_._3_._peg_._1110 or 1256209_._3_._peg_._1110.
- Acetyl-CoA + Lauroyl-CoA ⇌ CoA + 3-Oxotetradecanoyl-CoA in the cytosol. Lauroyl-CoA:acetyl-CoA C-acyltransferase (EC 2.3.1.16), encoded by 1256209_._3_._peg_._1110.

Subsystem: Fatty acid elongation